ATP-driven transport in an organism or community that the file does not name
Subsystem of SRR9221899.asm1 (Gibbons-Lab/2021_microbiome_course_data), a genome-scale metabolic model of an organism or community that the file does not name. It holds 12 reactions and 14 genes.
The model file names no subsystems; reactions are grouped by the subsystem or pathway that their identifiers have in BiGG, VMH, KEGG or MetaCyc, so a group may be only a fragment of its pathway.

- L-Arginine [extracellular space] + ATP [cytosol] + H2O [cytosol] => ADP [cytosol] + L-Arginine [cytosol] + H+ [cytosol] + Phosphate [cytosol]. L-arginine transport via ABC system (EC 3.6.3.21), encoded by k79_100_139 or k79_112_23 or k79_30_6 or k79_80_9 or (k79_30_6 and k79_80_9) or (k79_30_6 and k79_80_8 and k79_80_9).
- L-Asparagine [extracellular space] + ATP [cytosol] + H2O [cytosol] => ADP [cytosol] + L-Asparagine [cytosol] + H+ [cytosol] + Phosphate [cytosol]. L-asparagine transport via ABC system, encoded by k79_100_139 or k79_112_23 or k79_30_6 or k79_80_9.
- ATP [cytosol] + Glycine [extracellular space] + H2O [cytosol] => ADP [cytosol] + Glycine [cytosol] + H+ [cytosol] + Phosphate [cytosol]. Glycine transport via ABC system, encoded by k79_100_139 or k79_112_23 or k79_30_6 or k79_80_9.
- ATP [cytosol] + H2O [cytosol] + L-Lysine [extracellular space] => ADP [cytosol] + H+ [cytosol] + L-Lysine [cytosol] + Phosphate [cytosol]. L-lysine transport via ABC system (EC 3.6.3.21), encoded by k79_100_139 or k79_112_23 or k79_116_50 or k79_30_6 or k79_80_9.
- ATP [cytosol] + H2O [cytosol] + Sodium [extracellular space] => ADP [cytosol] + H+ [cytosol] + Sodium [cytosol] + Phosphate [cytosol]. NAabc, encoded by k79_33_18.
- ATP [cytosol] + H2O [cytosol] + Nitrate [extracellular space] => ADP [cytosol] + H+ [cytosol] + Nitrate [cytosol] + Phosphate [cytosol]. NO3abc, encoded by k79_43_58 or k79_72_20 or k79_96_41 or (k79_96_40 and k79_96_41).
- ATP [cytosol] + H2O [cytosol] + L-Phenylalanine [extracellular space] => ADP [cytosol] + H+ [cytosol] + L-Phenylalanine [cytosol] + Phosphate [cytosol]. PHEabc, encoded by k79_100_139 or k79_112_23 or k79_30_6 or k79_80_9.
- ATP [cytosol] + H2O [cytosol] + Raffinose [extracellular space] => ADP [cytosol] + H+ [cytosol] + Phosphate [cytosol] + Raffinose [cytosol]. Raffinose transport via ABC system (import), encoded by k79_85_2 and k79_85_3.
- ATP [cytosol] + H2O [cytosol] + L-Serine [extracellular space] => ADP [cytosol] + H+ [cytosol] + Phosphate [cytosol] + L-Serine [cytosol]. L-serine transport via ABC system, encoded by k79_100_139 or k79_112_23 or k79_30_6 or k79_80_9.
- ATP [cytosol] + H2O [cytosol] + L-Threonine [extracellular space] => ADP [cytosol] + H+ [cytosol] + Phosphate [cytosol] + L-Threonine [cytosol]. L-threonine transport via ABC system, encoded by k79_100_139 or k79_112_23 or k79_30_6 or k79_80_9 or (k79_33_18 and k79_72_26).
- ATP [cytosol] + H2O [cytosol] + L-Tryptophan [extracellular space] => ADP [cytosol] + H+ [cytosol] + Phosphate [cytosol] + L-Tryptophan [cytosol]. TRPabc, encoded by k79_100_139 or k79_112_23 or k79_30_6 or k79_80_9.
- ATP [cytosol] + H2O [cytosol] + L-Tyrosine [extracellular space] => ADP [cytosol] + H+ [cytosol] + Phosphate [cytosol] + L-Tyrosine [cytosol]. TYRabc, encoded by k79_100_139 or k79_112_23 or k79_30_6 or k79_80_9.

Genes: k79_100_139, k79_112_23, k79_30_6, k79_80_9, k79_80_8, k79_116_50, k79_33_18, k79_43_58, k79_72_20, k79_96_41, k79_96_40, k79_85_2, k79_85_3, k79_72_26